AGORA2 Rhizobium leguminosarum bv viciae WSM1481: Heme synthesis
Organism: Rhizobium leguminosarum bv viciae WSM1481
8 reactions and 7 genes.

- Fe2+ + Protoporphyrin => 2 proton + Protoheme in the cytosol. Ferrochelatase, Cytosol, encoded by RLEG19_RS0110025.
- Farnesyl diphosphate + Water + Protoheme => Heme O + Diphosphate in the cytosol. Heme O synthase (EC 2.5.1.-), encoded by RLEG19_RS0119390.
- 2 5-Amino-4-oxopentanoate => 2 Water + proton + Porphobilinogen in the cytosol. Porphobilinogen Synthase (EC 4.2.1.24), encoded by RLEG19_RS0122675.
- Water + 4 Porphobilinogen => Hydroxymethylbilane + 4 Ammonium in the cytosol. Hydroxymethylbilane Synthase (EC 2.5.1.61, 4.3.1.8), encoded by RLEG19_RS0112510.
- Hydroxymethylbilane => Water + Uroporphyrinogen III in the cytosol. Uroporphyrinogen-Iii Synthase (EC 4.2.1.75), encoded by RLEG19_RS0112515.
- 4 proton + Uroporphyrinogen III => 4 Carbon dioxide + Coproporphyrinogen III in the cytosol. Uroporphyrinogen Decarboxylase (Uroporphyrinogen Iii) (EC 4.1.1.37), encoded by RLEG19_RS0113795.
- Coproporphyrinogen III + 2 proton + O2 => 2 Carbon dioxide + 2 Water + Protoporphyrinogen IX in the cytosol. Coproporphyrinogen Oxidase (O2 Required) (EC 1.3.3.3), encoded by RLEG19_RS0107095.
- UroporphyrinogenI + 4 proton => 4 Carbon dioxide + Coproporphyrinogen I in the cytosol. uroporphyrinogen decarboxylase (uroporphyrinogen I) (EC 4.1.1.37), encoded by RLEG19_RS0113795.

Genes: RLEG19_RS0107095, RLEG19_RS0110025, RLEG19_RS0119390, RLEG19_RS0112510, RLEG19_RS0122675, RLEG19_RS0112515, RLEG19_RS0113795